P3_H5 (Mvgnu/glyclact): Exchange and demand reactions
Organism: an organism or community that the file does not name
444 reactions.

Boundary reactions, extracellular space, both ways: (R)-Propane-1,2-diol; 1,4-alpha-D-glucan; 1,5-Diaminopentane; 2',3'-Cyclic AMP; 2',3'-Cyclic CMP; 2',3'-Cyclic GMP; 2',3'-Cyclic UMP; 2,3-diaminopropionate; 2,5-diketo-D-gluconate; Meso-2,6-Diaminoheptanedioate; 2-Aminoethylphosphonate; 2-Dehydro-3-deoxy-D-gluconate; 2-Dehydro-D-gluconate; 2 Hydroxymethyl phenol; N 2 methyl 3 5 dinitrophenyl 4 methyl 3 5 dinitroaniline; 2-Oxobutanoate; D-Glycerate 2-phosphate; 2-Phosphoglycolate; 3,4-Dihydroxybenzoate; 3,4-Dihydroxyphenylacetaldehyde; N N bis 3 5 dinitrotolyl amine; 3 AMP; 3 CMP; Guanosine 3 phosphate; 3-hydroxycinnamic acid; 3 Hydroxyphenylacetic acid C8H8O3; 3-(3-hydroxy-phenyl)propionate; 3-Methylbutanoic acid; 3-Phospho-D-glycerate; 3 UMP; 4-Aminobutanoate; 4-aminobenzoyl-glutamate; 4-Hydroxy-benzyl alcohol; 4-Hydroxybenzaldehyde; 4-Hydroxybenzoate; 4 Hydroxyphenylacetic acid C8H8O3; 4-Hydroxyphenylacetaldehyde; 4-Hydroxyphenylacetate; 4-Hydroxy-L-threonine; 4 Oxopentanoate; 5-Aminopentanoate; 5-Dehydro-D-gluconate; 5'-deoxyribose; 5-Methylthio-D-ribose; 6 Aminopenicillanic acid; L-alanine-D-glutamate-meso-2,6-diaminoheptanedioate-D-alanine; L-alanine-D-glutamate-meso-2,6-diaminoheptanedioate; L-alanine-D-glutamate; L-alanine-L-glutamate; L-Cysteate; 3 Hydroxy 4Z decenic acid; 4-aminobenzoate-glutamate; Acetate; Acetoacetate; Acetaldehyde; N-Acetyl-D-galactosamine 1-phosphate; N-Acetyl-D-galactosamine; N-Acetyl-D-glucosamine 1-phosphate; N-Acetyl-D-glucosamine; N-Acetyl-D-mannosamine; N-Acetylmuramate; N-Acetylneuraminate; Cis-Aconitate; O-Acetyl-L-serine; R Acetoin; Acetamide; Adenine; Adenosine; Agmatine; 2-Oxoglutarate; Beta-Alanine; Ala L asp L; Ala L glu L; Ala-L-Thr-L; D-Alanine; L-Alanine; Ala-Gln; Ala-His; Ala-Leu; D-Alanyl-D-alanine; L-alanylglycine; L alaninylhistidine; L alaninylleucine; L alaninylthreonine; L alaninyltryptophan; D-Allose; Allantoin; AMP; N-Acetyl-D-glucosamine(anhydrous)N-Acetylmuramic acid; Ampicillin; D Arabinose; L-Arabinose; Arbutin 6-phosphate; Arbutin; L-Arginine; L-Ascorbate; L-Asparagine; Arsenite; Arsenate; L-Aspartate; Biotin; Butanol; Butyrate (n-C4:0); Butanesulfonate; Benzoate; Benzaldehyde; Benzyl alcohol; Calcium; Cadmium; Cellobiose; Cys Gly; Choline; Choline sulfate; Chsterol c; N,N'-diacetylchitobiose; Citrate; Chloride; Chloramphenicol; Carboxymycobactin T (R=8 carbon, final carbon is carboxyl group); CMP; CO2; Co2+; Creatine cytosol; L-Carnitine; Chromate; Cytosine; Crotonobetaine; Copper; Cu+; Hydrogen cyanide; D-Cysteine; L-Cysteine; Cytidine; Deoxyadenosine; DAMP; Decanoate (n-C10:0); DCMP; Deoxycytidine; Dodecanoate (n-C12:0); DGMP; Deoxyguanosine; Dihydroxyacetone; DIMP C10H12N4O7P; Deoxyinosine; Dimethyl sulfide; Dimethyl sulfoxide; Dopamine; Doxorubicin; Deoxyribose; DTMP.
Boundary reactions, extracellular space, both ways: DUMP; Deoxyuridine; 1-deoxy-D-xylulose; D-Xylonate; Enterochelin; Ethanolamine; Ethanesulfonate; Ethanesulfonate; Ethanol; D-Fructose 6-phosphate; Flavin adenine dinucleotide oxidized; Formaldehyde; Iron(III) chelated carboxymycobactin T (R=8 carbon, final carbon is carboxyl group); Fe2+; Iron (Fe3+); Fe(III)dicitrate; 2-3-dihydroxybenzoylserine trimer-Fe-III; Ferric 2,3-dihydroxybenzoylserine; Ferrypyoverdine P putida KT2440 specific; Fe-enterobactin; Generic ferrioxamine-Fe-III; Ferroxamine minus Fe(3); FMN C17H19N4O9P; Folate; Formate; Formamide; D-Fructose; Fructoselysine; D-Fructuronate; L-Fucose; Fumarate; Fusidic acid; D-Glucose 1-phosphate; Sn-Glycero-3-phosphocholine; Sn-Glycero-3-phosphoethanolamine; Glycerophosphoglycerol; Sn-Glycero-3-phospho-1-inositol; Glycerophosphoserine; D-Glucose 6-phosphate; Alpha-D-Galactose 1-phosphate; Beta D-Galactose; D-Galactose; D Galactosamine C6H13NO5; D-Galactarate; D-Galactonate; L-Galactonate; Galactitol; D-Galacturonate; D-Glucosamine 6-phosphate; D-Glucosamine; Gamma-butyrobetaine; GDP; D-Glucose; Alpha D-glucose; D Gluconate; D-Gluconate; D-Glucarate; D-Glucuronate 1-phosphate; D-Glucuronate; L-Glutamine; L-Glutamate; Gly asn L; Gly asp L; Gly-Cys; Glycine; Gly-Gln; Gly glu L; Gly-Leu; Gly-Met; Gly-Phe; Gly pro L C7H12N2O3; Gly-Tyr; D-Glyceraldehyde; Glycine betaine; Glycerol 2-phosphate; Glycerol 3-phosphate; (R)-Glycerate; Glycerol; Glycolate; L glycinylglutamine; L glycinylglutamate; Glycylglycine; Glycine-glycine-glutamine tripeptide; L Glycinylmethionine; Glycylphenylalanine; L glycinylserine; GMP; Guanosine; Reduced glutathione; GTP; Guanine; L-gulonate; Hydrogen; Hydrogen peroxide; H2O; Hydrogen sulfide; H+; Hydroxylamine; Bicarbonate; Hexadecanoate (n-C16:0); Hexadecenoate (n-C16:1); Mercury charged 2; 3-[(3aS,4S,5R,7aS)-5-hydroxy-7a-methyl-1-oxo-octahydro-1H-indene-4-carboxylate; L-Histidine; L histidinylglycine; L histidinylhistidine; L-Homoserine; Hydroquinone; Hexanoate (n-C6:0); Hypoxanthine; Isobutyrate; Isocitrate; Indole 3 acetaldehyde; L-Idonate; L-Isoleucine; IMP; Indole; Myo-Inositol; Inosine; Isethionic acid; Potassium; D-Lactate; L-Lactate; Lactose; L-Leucine; Leucylleucine; Lipoate; D-Lysine; L-Lysine; Lysine-glutamine-glycine tripeptide; L-Lyxose; M-Xylene; Alpha Methyl D glucoside; D-Malate; L-Malate; Maltose; Maltoheptaose; Maltohexaose; Maltopentaose; Maltotriose; Maltotetraose; D-Mannose 6-phosphate; D-Mannose; 2(alpha-D-Mannosyl)-D-glycerate; Beta Methylglucoside; Melibiose; Methanol; Met L ala L C8H16N2O3S; D-Methionine; L-Methionine.
Boundary reactions, extracellular space, both ways: 1-O-methyl-Beta-D-glucuronate; L methionine R oxide; L Methionine S oxide; L-methionine-R-sulfoxide; L-Methionine Sulfoxide; Magnesium; S-Methyl-L-methionine; Manganese; D-Mannitol 1-phosphate; D-Mannitol; Molybdate; Methanesulfonate; (2R,4S)-2-methyl-2,3,3,4-tetrahydroxytetrahydrofuran; Nitrogen; Nitrous oxide; Sodium; Nicotinate; Ammonium; Nickel; NMN; Nitrite; Nitrate; Nitric oxide; Novobiocin; O2; Superoxide anion; Oxaloacetate; Octadecanoate (n-C18:0); Octadecenoate (n-C18:1); Octanoate (n-C8:0); Ornithine; Orotate; Oxalate; P-methyltoluene; Phenylacetic acid; Phenylacetaldehyde; Phenethylamine; Penicillin G C16H18N2O4S; Phosphoenolpyruvate; L-Phenylalanine; Protoheme; Phosphate; Pimelate; (R)-Pantothenate; Propionate (n-C3:0); Propanoyl phosphate; Phosphonate; 1-Propanol; Phenylpropanoate; Phosphonate; L-Proline; L-Prolinylglycine; Proline-histidine-glutamine tripeptide; O-Phospho-L-serine; Pseudouridine; Pentanoate; Putrescine; Pyridoxamine; Pyridoxal; Pyridoxine; Pyoverdine P putida specific; Pyruvate; Quinate; Alpha-D-Ribose 5-phosphate; Raffinose; D-Ribose; L-Rhamnose; N Ribosylnicotinamide; Sulfur; Salmochelin-S2-Fe-III; Salmochelin-S4; Salmochelin-S4-Fe-III; Salmochelin-SX; Salicin; D-Sorbitol; Selenate; D-Serine; L-Serine; Serine-glutamine-glycine tripeptide; Siroheme; Shikimate; Selenite; Sulfite; Sulfate; Spermidine; Staphyloferrin B; Succinate; Sucrose; Sulfoacetate; D-Tagatose; D-tartrate; L-tartrate; Taurine; Thiocyanate; Tetrathionate; Thiamin; L-Threonine; L-Threonine O-3-phosphate; Thymine; Thymidine; Trimethylamine; Trimethylamine N-oxide; 2 4 6 Trinitrotoluene; Toluene; Trehalose; L-Tryptophan; Thiosulfate; Tetradecanoate (n-C14:0); Tetradecenoate (n-C14:1); Tetracycline; Tyramine; L-Tyrosine; Phosphotyrosine; UDP-N-acetyl-3-O-(1-carboxyvinyl)-D-glucosamine; UDP-N-acetyl-D-glucosamine; UDP-N-acetyl-D-galactosamine; UDPglucose; UDPgalactose; UDP-D-glucuronate; UMP; Uracil; Urate; Urea; Uridine; L-Valine; Vanillin; Vanillate; Xanthine; Xanthosine 5'-phosphate; Xanthosine; D-Xylose; Xylan (4 backbone units, 1 glcur side chain); Xylobiose; L-Xylulose; Zinc.
Boundary reactions, cytosol, leaves the system: 2-Octaprenyl-6-hydroxyphenol; P-Cresol; 4-Hydroxy-benzyl alcohol; Aminoacetaldehyde; S-Adenosyl-4-methylthio-2-oxobutanoate; Heme O C49H56FeN4O5; Lipoate (protein bound); Molybdate; Siroheme.